# Peroxisome - Diaphorobacter sp. MNS-0
KEGG pathway dim04146
Organism: Diaphorobacter sp. MNS-0 (Prokaryotes > Bacteria > Betaproteobacteria > Diaphorobacter)
Projected from a reference pathway through KEGG orthologs, so not all of it need apply to this organism.
Only part of this genome's gene assignments is listed here.
Class: Cellular Processes > Transport and catabolism

## Genes
- K2L43_09930: catalase [K03781; EC 1.11.1.6]
